One subsystem of SRR9205657.asm1 (Gibbons-Lab/2021_microbiome_course_data), a genome-scale metabolic model of an organism or community that the file does not name: 8 reactions and 7 genes.
The model file names no subsystems; reactions are grouped by the subsystem or pathway that their identifiers have in BiGG, VMH, KEGG or MetaCyc, so a group may be only a fragment of its pathway.

1. Acetolactate synthase, EC 2.2.1.6
   H+ + Pyruvate + Thiamine diphosphate → CO2 + Hydroxy ethyl Thiamin diphosphate  (cytosol)
   Genes: k141_28_1
   MetaNetX MNXR95272

2. FADH2 dehydrogenase (menaquinone 7 as acceptor)
   FADH2 + Menaquinone 7 → FAD + Menaquinol 7  (cytosol)
   Genes: k141_97_27

3. Isocitrate:NADP+ oxidoreductase (decarboxylating)
   Isocitrate + NADP+ ⇌ H+ + NADPH + Oxalosuccinate  (cytosol)
   Genes: k141_8_111

4. Oxalosuccinate carboxy-lyase (2-oxoglutarate-forming)
   H+ + Oxalosuccinate → 2-Oxoglutarate + CO2  (cytosol)
   Genes: k141_8_111

5. Phosphofructokinase (s7p)
   ATP + Sedoheptulose 7-phosphate → ADP + Sedoheptulose 1,7-bisphosphate + H+  (cytosol)
   Genes: k141_8_119

6. Pyruvate:menaquinone oxidoreductase
   H2O + Menaquinone 7 + Pyruvate → Acetate + CO2 + Menaquinol 7  (cytosol)
   Genes: k141_54_5

7. Acetyl-CoA synthetase
   Acetate + ATP + CoA → Acetyl-CoA + AMP + Diphosphate  (cytosol)
   Genes: k141_62_126

8. Succinate dehydrogenase dehydrogenase (menaquinone 8 as acceptor)
   FAD + 2 H+ + Menaquinone 7 + Succinate → FADH2 + Fumarate + Menaquinol 7  (cytosol)
   Genes: k141_162_5

Subsystem: Energy Production and Conversion